One subsystem of Flavobacterium_sp_A33_bc77_testmultiplegenomes (TheMEMOLab/SalmonMicrobialGenomeAtlas_SMGA), a genome-scale metabolic model of an organism or community that the file does not name: 7 reactions and 5 genes.
The model file names no subsystems; reactions are grouped by the subsystem or pathway that their identifiers have in BiGG, VMH, KEGG or MetaCyc, so a group may be only a fragment of its pathway.

1. ATP pyridoxal 5 phosphotransferase, EC 2.7.1.35
   ATP + Pyridoxal => H+ + ADP + Pyridoxal 5'-phosphate  (cytosol)
   Genes: unknown gene

2. Pyridoxamine 5 phosphate oxygen oxidoreductase deaminating, EC 1.4.3.5
   H2O + O2 + Pyridoxamine 5'-phosphate => Hydrogen peroxide + Ammonium + Pyridoxal 5'-phosphate  (cytosol)
   Genes: Flavobacterium_sp._A33_bc77__testmultiplegenomes.RAST.CDS.493

3. O Phospho 4 hydroxy L threonine 2 oxoglutarate aminotransferase, EC 2.6.1.52
   2-Oxoglutarate + O-Phospho-4-hydroxy-L-threonine <=> L-Glutamate + 2-Oxo-3-hydroxy-4-phosphobutanoate  (cytosol)
   Genes: Flavobacterium_sp._A33_bc77__testmultiplegenomes.RAST.CDS.1454

4. O Phospho 4 hydroxy L threonine phospho lyase adding water, EC 4.2.3.1
   H2O + O-Phospho-4-hydroxy-L-threonine => Phosphate + 4-Hydroxy-L-threonine  (cytosol)
   Genes: Flavobacterium_sp._A33_bc77__testmultiplegenomes.RAST.CDS.1020

5. NAD dependent threonine 4 phosphate dehydrogenase, EC 1.1.1.262
   NAD+ + O-Phospho-4-hydroxy-L-threonine <=> H+ + NADH + amopbut_L  (cytosol)
   Genes: Flavobacterium_sp._A33_bc77__testmultiplegenomes.RAST.CDS.2288

6. pyridoxine 5 phosphate synthase, EC 2.6.99.2
   1-deoxy-D-xylulose 5-phosphate + 3a2opp => 2 H2O + H+ + Phosphate + Pyridoxine 5'-phosphate  (cytosol)
   Genes: Flavobacterium_sp._A33_bc77__testmultiplegenomes.RAST.CDS.2048

7. Pyridoxine 5 phosphate oxygen oxidoreductase, EC 1.4.3.5
   O2 + Pyridoxine 5'-phosphate => Hydrogen peroxide + Pyridoxal 5'-phosphate  (cytosol)
   Genes: Flavobacterium_sp._A33_bc77__testmultiplegenomes.RAST.CDS.493

Subsystem: Vitamin B6 metabolism